# De Novo Triacylglycerol Biosynthesis TG(22:0/18:2(9Z,12Z)/18:3(9Z,12Z,15Z)) (PW135874)

Organism: Mus musculus
Category: Metabolic
Propagated by homology from PW020699

## Summary
A triglyceride (TG, triacylglycerol, TAG, or triacylglyceride) is an ester derived from glycerol and three fatty acids. Triglycerides are the main constituents of body fat in humans and other animals, as well as vegetable fat. They are also present in the blood to enable the bidirectional transference of adipose fat and blood glucose from the liver, and are a major component of human skin oils. (Wikipedia) De novo biosynthesis of triglycerides is also known as the phosphatidic acid pathway, and it is mainly associated with the liver and adipose tissue. All membrane-localized enzymes are coloured dark green in the image. First, dihydroxyacetone phosphate (or glycerone phosphate) from glycolysis is used by the cytosolic enzyme glycerol-3-phosphate dehydrogenase [NAD(+)] to synthesize sn-glycerol 3-phosphate. Second, the mitochondrial outer membrane enzyme glycerol-3-phosphate acyltransferase esterifies an acyl-group to the sn-1 position of sn-glycerol 3-phosphate to form 1-acyl-sn-glycerol 3-phosphate (lysophosphatidic acid or LPA). The next three steps are localized to the endoplasmic reticulum membrane. The enzyme 1-acyl-sn-glycerol-3-phosphate acyltransferase converts LPA into phosphatidic acid (1,2-diacyl-sn-glycerol 3-phosphate) by esterifying an acyl-group to the sn-2 position of the glycerol backbone. Next, magnesium-dependent phosphatidate phosphatase catalyzes the conversion of phosphatidic acid into diacylglycerol. Last, the enzyme diacylglycerol O-acyltransferase synthesizes triacylglycerol from diacylglycerol and a fatty acyl-CoA.

## Reactions among these elements
1. Dihydroxyacetone phosphate + NADH => Glycerol 3-phosphate + NAD; enzyme: Glycerol-3-phosphate dehydrogenase [NAD(+)], cytoplasmic (Gpd1)
2. Docosanoyl-CoA + Glycerol 3-phosphate => Coenzyme A + LysoPA(22:0/0:0); enzyme: Glycerol-3-phosphate acyltransferase (Gpam)
3. LysoPA(22:0/0:0) + Linoleoyl-CoA => Coenzyme A + PA(22:0/18:2(9Z,12Z)); enzyme: 1-Acyl-sn-glycerol-3-phosphate acyltransferase
4. PA(22:0/18:2(9Z,12Z)) + Water => DG(22:0/18:2(9Z,12Z)/0:0) + Phosphate; enzyme: Phosphatidate phosphatase
5. DG(22:0/18:2(9Z,12Z)/0:0) + α-Linolenoyl-CoA => TG(22:0/18:2(9Z,12Z)/18:3(9Z,12Z,15Z)) + Coenzyme A; enzyme: Diacylglycerol O-acyltransferase

## Proteins
Glycerol-3-phosphate dehydrogenase [NAD(+)], cytoplasmic (Gpd1, P13707)

## Metabolites
Coenzyme A; DG(22:0/18:2(9Z,12Z)/0:0); Dihydroxyacetone phosphate; Docosanoyl-CoA; Glycerol 3-phosphate; Hydrogen Ion; Linoleoyl-CoA; LysoPA(22:0/0:0); NAD; NADH; PA(22:0/18:2(9Z,12Z)); Phosphate; TG(22:0/18:2(9Z,12Z)/18:3(9Z,12Z,15Z)); Water; α-Linolenoyl-CoA